One subsystem of Path2Models BMID000000142772, a genome-scale metabolic model of Pseudomonas stutzeri RCH2: 27 reactions and 25 genes.
The model assigns no subsystems; reactions are grouped by the KEGG pathway of their KEGG reaction, so a group may be only a fragment of its pathway. Arrows are two-way because the pipeline did not curate directions.

- ATP + L-aspartate(1-) <=> 4-phosphonato-L-aspartic acid(2-) + ADP in the intracellular. ATP:L-aspartate 4-phosphotransferase (EC 2.7.2.4), encoded by Psest_2988 or Psest_4094.
- H(+) + 4-phosphonato-L-aspartic acid(2-) + NADPH <=> L-aspartate 4-semialdehyde + NADP(+) + phosphate in the intracellular. L-Aspartate-4-semialdehyde:NADP+ oxidoreductase (phosphorylating) (EC 1.2.1.11), encoded by Psest_2588.
- H(+) + NADH(2-) + L-aspartate 4-semialdehyde <=> L-homoserine zwitterion + NAD(+) in the intracellular. L-Homoserine:NAD+ oxidoreductase (EC 1.1.1.3), encoded by Psest_3126.
- H(+) + L-aspartate 4-semialdehyde + NADPH <=> L-homoserine zwitterion + NADP(+) in the intracellular. L-homoserine:NADP+ oxidoreductase (EC 1.1.1.3), encoded by Psest_3126.
- CoA + O-acetyl-L-homoserine zwitterion <=> acetyl-CoA(4-) + L-homoserine zwitterion in the intracellular. Acetyl-CoA:L-homoserine O-acetyltransferase (EC 2.3.1.31), encoded by Psest_0280 or Psest_2366.
- CoA + O-acetyl-L-serine zwitterion <=> acetyl-CoA(4-) + L-serine in the intracellular. acetyl-CoA:L-serine O-acetyltransferase (EC 2.3.1.30), encoded by Psest_1249 or Psest_1267.
- 2-aminoacrylic acid + H2O <=> L-serine in the intracellular. L-Serine hydro-lyase (EC 4.3.1.17), encoded by Psest_0784.
- S-methyl-5-thio-alpha-D-ribose 1-phosphate(2-) <=> S-methyl-5-thio-D-ribulose 1-phosphate(2-) in the intracellular. 5-Methylthio-5-deoxy-D-ribose-1-phosphate ketol-isomerase (EC 5.3.1.23), encoded by Psest_1981.
- adenine + S-methyl-5-thio-alpha-D-ribose 1-phosphate(2-) <=> 5'-S-methyl-5'-thioadenosine + phosphate in the intracellular. S-methyl-5'-thioadenosine:phosphate S-methyl-5-thio-alpha-D-ribosyl-transferase (EC 2.4.2.28), encoded by Psest_2642.
- H(+) + spermidine(3+) + 5'-S-methyl-5'-thioadenosine <=> putrescine + S-adenosylmethioninaminium in the intracellular. S-adenosylmethioninamine:putrescine 3-aminopropyltransferase (EC 2.5.1.16), encoded by Psest_1911.
- H(+) + 5'-S-methyl-5'-thioadenosine + spermine(4+) <=> spermidine(3+) + S-adenosylmethioninaminium in the intracellular. S-adenosylmethioninamine:spermidine 3-aminopropyltransferase (EC 2.5.1.16, 2.5.1.22), encoded by Psest_1911.
- S-adenosyl-L-homocysteine + H2O <=> homocysteine zwitterion + adenosine in the intracellular. S-Adenosyl-L-homocysteine hydrolase (EC 3.3.1.1), encoded by Psest_0314.
- O-succinyl-L-homoserinate(1-) + hydrogen sulfide <=> homocysteine zwitterion + succinate(2-) in the intracellular. O4-succinyl-L-homoserine:hydrogen sulfide S-(3-amino-3-carboxypropyl)transferase (EC 2.5.1.-, 2.5.1.48, 4.2.99.9), encoded by Psest_2578.
- L-methionine zwitterion + (6S)-5,6,7,8-tetrahydrofolate <=> homocysteine zwitterion + 5-methyltetrahydrofolate(2-) in the intracellular. 5-Methyltetrahydrofolate:L-homocysteine S-methyltransferase (EC 2.1.1.13, 2.1.1.14), encoded by Psest_2102 or Psest_1452.
- homocysteine zwitterion + 5-methyltetrahydropteroyltri-L-glutamate(4-) <=> tetrahydropteroyltri-L-glutamate(4-) + L-methionine zwitterion in the intracellular. 5-Methyltetrahydropteroyltri-L-glutamate:L-homocysteine S-methyltransferase (EC 2.1.1.14), encoded by Psest_1452 or Psest_2102.
- 4-methylthio-2-oxobutanoate + L-glutamate <=> 2-oxoglutarate + L-methionine zwitterion in the intracellular. R07396 (EC 2.6.1.2, 2.6.1.42, 2.6.1.5, 2.6.1.57, 2.6.1.6, 2.6.1.73), encoded by Psest_0779 or Psest_1295.
- H2O + ATP + L-methionine zwitterion <=> diphosphate(3-) + S-adenosyl-L-methionine + phosphate in the intracellular. ATP:L-methionine S-adenosyltransferase (EC 2.5.1.6), encoded by Psest_0323.
- H(+) + S-adenosyl-L-homocysteine + L-methionine zwitterion <=> homocysteine zwitterion + S-adenosyl-L-methionine in the intracellular. S-Adenosyl-L-methionine:L-homocysteine S-methyltransferase (EC 2.1.1.-, 2.1.1.10), encoded by Psest_1452 or Psest_2102.
- O-acetyl-L-homoserine zwitterion + hydrogen sulfide <=> homocysteine zwitterion + acetate in the intracellular. O-acetyl-L-homoserine:hydrogen sulfide S-(3-amino-3-carboxypropyl)transferase (EC 2.5.1.49, 4.2.99.10, 4.2.99.8), encoded by Psest_3685.
- acetate + L-cysteine zwitterion <=> O-acetyl-L-serine zwitterion + hydrogen sulfide in the intracellular. O3-acetyl-L-serine:hydrogen-sulfide 2-amino-2-carboxyethyltransferase (EC 2.5.1.47, 2.5.1.49, 2.5.1.65, 4.2.99.8), encoded by Psest_1638 or Psest_1855.
- H(+) + S-sulfo-L-cysteine + acetate <=> trioxidosulfanidosulfate(1-) + O-acetyl-L-serine zwitterion in the intracellular. O3-Acetyl-L-serine acetate-lyase (adding hydrogen sulfide) (EC 2.5.1.47, 2.5.1.48), encoded by Psest_1638.
- pyruvate + trioxidosulfanidosulfate(1-) <=> 3-mercaptopyruvate + HSO(3)(-) in the intracellular. 3-Mercaptopyruvate:cyanide sulfurtransferase (EC 2.8.1.2), encoded by Psest_0494 or Psest_2996.
- H(+) + thioredoxin + trioxidosulfanidosulfate(1-) + O-acetyl-L-homoserine zwitterion <=> homocysteine zwitterion + thioredoxin disulfide + acetate + HSO(3)(-) in the intracellular. O-acetyl-L-homoserine acetate-lyase (L-homocysteine forming) (EC 2.5.1.49), encoded by Psest_3685.
- homocysteine zwitterion + betaine <=> N,N-dimethylglycine zwitterion + L-methionine zwitterion in the intracellular. Trimethylaminoacetate:L-homosysteine S-methyltransferase (EC 2.1.1.5), encoded by Psest_1452 or Psest_2102.
- H2O + dioxygen + L-methionine zwitterion <=> NH4(+) + hydrogen peroxide + 4-methylthio-2-oxobutanoate in the intracellular. L-Methionine:oxygen oxidoreductase (deaminating) (EC 1.4.3.2), encoded by Psest_0779 or Psest_1295.
- H(+) + 4-methylthio-2-oxobutanoate + formate <=> dioxygen + 1,2-dihydroxy-3-keto-5-methylthiopentene in the intracellular. 1,2-dihydroxy-5-(methylthio)pent-1-en-3-one:oxygen oxidoreductase (formate-forming) (EC 1.13.11.54), encoded by Psest_1905.
- H(+) + dioxygen + 1,2-dihydroxy-3-keto-5-methylthiopentene <=> H(+) + 3-(methylthio)propionate + carbon monoxide(1+) + formate in the intracellular. 1,2-dihydroxy-5-(methylthio)pent-1-en-3-one:oxygen oxidoreductase (formate- and CO-forming) (EC 1.13.11.53), encoded by Psest_1905.

Genes: Psest_2988, Psest_4094, Psest_2588, Psest_3126, Psest_2578, Psest_0779, Psest_1295, Psest_1905, Psest_1981, Psest_2642, Psest_1911, Psest_2102, Psest_1452, Psest_0323, Psest_0314, Psest_1638, Psest_1855, Psest_1249, Psest_1267, Psest_0784, Psest_0494, Psest_2996, Psest_0280, Psest_2366, Psest_3685

Subsystem: Cysteine and methionine metabolism